filtered-Reactions.tbl (DriesClose/Validation-PaRMMoSaHN): pyruvate fermentation to isobutanol (engineered)
Organism: an organism or community that the file does not name
35 reactions and 13 genes.

reaction | equation | compartment | EC | gene rule | PMID
rxn00543_c0: Ethanol:NAD+ oxidoreductase | NAD + Ethanol ⇌ H+ + NADH + Acetaldehyde | cytosol | 1.1.1.1 | BPNJPA_00800 | -
rxn00763_c0: Glycerol:NAD+ oxidoreductase | NAD + Glycerol ⇌ H+ + NADH + D-Glyceraldehyde | cytosol | 1.1.1.1 | BPNJPA_00280 or BPNJPA_00800 or BPNJPA_09320 or BPNJPA_12300 | -
rxn01530_c0: Retinol:NAD+ oxidoreductase | NAD + Retinol ⇌ H+ + NADH + Retinal | cytosol | 1.1.1.1 | BPNJPA_00800 | -
rxn01710_c0: Propane-1,3-diol:NAD+ 1-oxidoreductase | H+ + NADH + Propanal ⇌ NAD + Optal | cytosol | 1.1.1.1 | BPNJPA_00800 or BPNJPA_01710 or BPNJPA_01715 or BPNJPA_07535 or BPNJPA_14555 | -
rxn01902_c0: Phenylethylalcohol:NAD+ oxidoreductase | NAD + 2-phenylethanol ⇌ H+ + NADH + alpha-Tolualdehyde | cytosol | 1.1.1.1 | BPNJPA_00800 | -
rxn02996_c0: 4-Hydroxyphenylethanol:NAD+ oxidoreductase | NAD + Tyrosol ⇌ H+ + NADH + 4-Hydroxyphenylacetaldehyde | cytosol | 1.1.1.1 | BPNJPA_00800 | -
rxn03282_c0: rxn03282 | NAD + 5beta-Cholestane-3alpha,7alpha,26-triol ⇌ H+ + NADH + 3alpha,7alpha-Dihydroxy-5beta-cholestan-26-al | cytosol | 1.1.1.1 | BPNJPA_00800 | -
rxn03333_c0: 3,4-Dihydroxyphenylethyleneglycol:NAD+ oxidoreductase | NAD + 3,4-Dihydroxyphenylethyleneglycol ⇌ H+ + NADH + 3,4-Dihydroxymandelaldehyde | cytosol | 1.1.1.1 | BPNJPA_00800 | -
rxn03955_c0: 3-Methylbutanol:NAD(P) oxidoreductase | NAD + Isoamyl alcohol ⇌ H+ + NADH + 3-Methylbutanal | cytosol | 1.1.1.1 | BPNJPA_00800 | -
rxn04726_c0: 1-hydroxymethylnaphthalene:NAD+ oxidoreductase | NAD + 1-Naphthalenemethanol ⇌ H+ + NADH + 1-Naphthaldehyde | cytosol | 1.1.1.1 | BPNJPA_00800 | -
rxn04736_c0: (2-naphthyl)methanol:NAD+ oxidoreductase | NAD + (2-Naphthyl)methanol ⇌ H+ + NADH + 2-Naphthaldehyde | cytosol | 1.1.1.1 | BPNJPA_00800 | -
rxn04908_c0: Trichloroethanol:NAD+ oxidoreductase | H+ + NADH + Chloral hydrate → H2O + NAD + Trichloroethanol | cytosol | 1.1.1.1 | BPNJPA_00800 | -
rxn11809_c0: alcophosphamide:NAD+ oxidoreductase | H+ + NADH + Aldophosphamide ⇌ NAD + Alcophosphamide | cytosol | 1.1.1.1 | BPNJPA_00800 | -
rxn11834_c0: 2-phenyl-1,3-propanediol monocarbamate:NAD+ oxidoreductase | NAD + 2-Phenyl-1,3-propanediol monocarbamate ⇌ H+ + NADH + 3-Carbamoyl-2-phenylpropionaldehyde | cytosol | 1.1.1.1 | BPNJPA_00800 | -
rxn11838_c0: 4-hydroxy-5-phenyltetrahydro-1,3-oxazin-2-one:NAD+ oxidoreductase | NAD + 4-Hydroxy-5-phenyltetrahydro-1,3-oxazin-2-one ⇌ H+ + NADH + 5-Phenyl-1,3-oxazinane-2,4-dione | cytosol | 1.1.1.1 | BPNJPA_00800 | -
rxn14054_c0: trans-3-Chloro-2-propene-1-ol:NAD+ oxidoreductase | NAD + trans-3-Chloro-2-propene-1-ol ⇌ H+ + NADH + 3-Chloroallyl aldehyde | cytosol | 1.1.1.1 | BPNJPA_00800 | -
rxn14089_c0: cis-3-Chloro-2-propene-1-ol:NAD+ oxidoreductase | NAD + cis-3-Chloro-2-propene-1-ol ⇌ H+ + NADH + cis-3-Chloroallyl aldehyde | cytosol | 1.1.1.1 | BPNJPA_00800 | -
rxn15466_c0: (R)-2,3-Dihydroxy-3-methylbutanoate:NADP+ oxidoreductase (isomerizing) | NADP + (2R)-2,3-dihydroxy-3-methylbutanoate ⇌ H+ + NADPH + (2S)-2-hydroxy-2-methyl-3-oxobutanoate | cytosol | 1.1.1.86, 1.1.1.89 | BPNJPA_06410 | -
rxn15491_c0: (S)-2-Acetolactate pyruvate-lyase (carboxylating) | TPP + (2S)-2-hydroxy-2-methyl-3-oxobutanoate ⇌ Pyruvate + 2-Hydroxyethyl-ThPP | cytosol | 2.2.1.6, 4.1.3.18 | BPNJPA_04755 or BPNJPA_09125 | -
rxn00003_c0: pyruvate:pyruvate acetaldehydetransferase (decarboxylating) | 2 Pyruvate + H+ → CO2 + ALCTT | cytosol | 2.2.1.6, 4.1.3.18 | BPNJPA_04755 or BPNJPA_09125 | -
rxn02185_c0: 2-Acetolactate pyruvate-lyase (carboxylating) | ALCTT + TPP ⇌ Pyruvate + 2-Hydroxyethyl-ThPP | cytosol | 2.2.1.6, 4.1.3.18 | BPNJPA_04755 or BPNJPA_09125 | -
rxn00011_c0: pyruvate:thiamin diphosphate acetaldehydetransferase (decarboxylating) | Pyruvate + H+ + TPP → CO2 + 2-Hydroxyethyl-ThPP | cytosol | 2.2.1.6, 4.1.3.18 | BPNJPA_04755 or BPNJPA_09125 | -
rxn03194_c0: (S)-2-Aceto-2-hydroxybutanoate pyruvate-lyase (carboxylating) | 2-Hydroxyethyl-ThPP + 2-Oxobutyrate ⇌ TPP + 2-Aceto-2-hydroxybutanoate | cytosol | 2.2.1.6, 4.1.3.18 | BPNJPA_04755 or BPNJPA_09125 | -
rxn03436_c0: (S)-2-Aceto-2-hydroxybutanoate:NADP+ oxidoreductase (isomerizing) | 2-Aceto-2-hydroxybutanoate ⇌ (R)-3-Hydroxy-3-methyl-2-oxopentanoate | cytosol | 1.1.1.86, 1.1.1.89 | BPNJPA_06410 | -
rxn03435_c0: (R)-2,3-Dihydroxy-3-methylpentanoate:NADP+ oxidoreductase (isomerizing) | NADP + 2,3-Dihydroxy-3-methylvalerate ⇌ H+ + NADPH + (R)-3-Hydroxy-3-methyl-2-oxopentanoate | cytosol | 1.1.1.86, 1.1.1.89 | BPNJPA_06410 | -
rxn08764_c0: ketol-acid reductoisomerase (2-Acetolactate) | H+ + NADPH + 2-Aceto-2-hydroxybutanoate ⇌ NADP + 2,3-Dihydroxy-3-methylvalerate | cytosol | 1.1.1.86, 1.1.1.89 | BPNJPA_06410 | -
rxn03437_c0: (R)-2,3-Dihydroxy-3-methylpentanoate hydro-lyase | 2,3-Dihydroxy-3-methylvalerate → H2O + 3MOP | cytosol | 4.2.1.9 | BPNJPA_06200 or BPNJPA_09130 | -
rxn09889_c0: dihydroxy-acid dehydratase (2,3-dihydroxy-3-methylpentanoate) | 2,3-Dihydroxy-3-methylvalerate → H2O + (R)-2-Oxo-3-methylpentanoate | cytosol | 4.2.1.9 | BPNJPA_06200 or BPNJPA_09130 | -
rxn08043_c0: pyruvate:2-oxobutanoate acetaldehydetransferase (decarboxylating) | Pyruvate + H+ + 2-Oxobutyrate → CO2 + 2-Aceto-2-hydroxybutanoate | cytosol | 2.2.1.6, 4.1.3.18 | BPNJPA_04755 or BPNJPA_09125 | -
rxn15021_c0: pyruvate:pyruvate acetaldehydetransferase (decarboxylating) | 2 Pyruvate + H+ → CO2 + (2S)-2-hydroxy-2-methyl-3-oxobutanoate | cytosol | 2.2.1.6, 4.1.3.18 | BPNJPA_04755 or BPNJPA_09125 | -
rxn15511_c0: (S)-2-Acetolactate methylmutase | (2S)-2-hydroxy-2-methyl-3-oxobutanoate ⇌ 2-Oxo-3-hydroxyisovalerate | cytosol | 1.1.1.86, 1.1.1.89 | BPNJPA_06410 | -
rxn03068_c0: (R)-2,3-Dihydroxy-3-methylbutanoate:NADP+ oxidoreductase (isomerizing) | NADP + 2,3-Dihydroxy-isovalerate ⇌ H+ + NADPH + 2-Oxo-3-hydroxyisovalerate | cytosol | 1.1.1.86, 1.1.1.89 | BPNJPA_06410 | -
rxn02186_c0: 2,3-Dihydroxy-3-methylbutanoate:NADP+ oxidoreductase (isomerizing) | ALCTT + H+ + NADPH → NADP + 2,3-Dihydroxy-isovalerate | cytosol | 1.1.1.86, 1.1.1.89 | BPNJPA_06410 | -
rxn00898_c0: 2,3-Dihydroxy-3-methylbutanoate hydro-lyase | 2,3-Dihydroxy-isovalerate → H2O + 3-Methyl-2-oxobutanoate | cytosol | 4.2.1.9 | BPNJPA_06200 or BPNJPA_09130 | -
rxn15467_c0: (R)-2,3-Dihydroxy-3-methylbutanoate hydro-lyase | (2R)-2,3-dihydroxy-3-methylbutanoate → H2O + 3-Methyl-2-oxobutanoate | cytosol | 4.2.1.9 | BPNJPA_06200 or BPNJPA_09130 | -

Genes: BPNJPA_04755, BPNJPA_09125, BPNJPA_00800, BPNJPA_00280, BPNJPA_09320, BPNJPA_12300, BPNJPA_06200, BPNJPA_09130, BPNJPA_01710, BPNJPA_01715, BPNJPA_07535, BPNJPA_14555, BPNJPA_06410